# Dioxin degradation - Streptomyces noursei NK660
KEGG pathway salu00621
Organism: Streptomyces noursei NK660 (Prokaryotes > Bacteria > Actinomycetota > Streptomyces)
Derived from the reference map by orthology, which does not show that the pathway is active here.
Class: Metabolism > Xenobiotics biodegradation and metabolism

[Reactions]
* 2-Hydroxy-2,4-pentadienoate => 4-Hydroxy-2-oxopentanoate. 2-Hydroxy-2,4-pentadienoate + H2O <=> 4-Hydroxy-2-oxopentanoate (R02601, EC 4.2.1.80). Catalysed by 2-keto-4-pentenoate hydratase: DC74_7438.
* 4-Hydroxy-2-oxopentanoate => Pyruvate + Acetaldehyde. Acetaldehyde + Pyruvate <=> 4-Hydroxy-2-oxopentanoate (R00750, EC 4.1.3.39). Catalysed by 4-hydroxy 2-oxovalerate aldolase: DC74_7440.
* Acetaldehyde => Acetyl-CoA. Acetaldehyde + CoA + NAD+ <=> Acetyl-CoA + NADH + H+ (R00228, EC 1.2.1.10). Catalysed by acetaldehyde dehydrogenase: DC74_7439.
* 2-Hydroxymuconate <=> gamma-Oxalocrotonate (R03966, EC 5.3.2.6). Catalysed by 4-oxalocrotonate tautomerase: DC74_1078.
